# Carbon metabolism - Pseudomonas khavaziana
KEGG pathway pkv01200
Organism: Pseudomonas khavaziana (Prokaryotes > Bacteria > other Gammaproteobacteria > Pseudomonas)
Derived from the reference map by orthology, which does not show that the pathway is active here.
Only part of this genome's gene assignments is listed here.
Class: Pathway map

[Methylcitrate cycle (module M00982, complete in this genome)]
1) Oxaloacetate + Propanoyl-CoA <=> 2-Methylcitrate. 2-Methylcitrate + CoA <=> Propanoyl-CoA + Oxaloacetate + H2O (R00931, EC 2.3.3.5). Catalysed by 2-methylcitrate synthase: prpC (QYQ93_21605).
2) 2-Methylcitrate => 2-Methyl-trans-aconitate. 2-Methylcitrate <=> 2-Methyl-trans-aconitate + H2O (R11263, EC 4.2.1.117). Catalysed by 2-methylcitrate dehydratase (2-methyl-trans-aconitate forming): acnD (QYQ93_21600).
3) 2-Methyl-trans-aconitate <=> (Z)-But-2-ene-1,2,3-tricarboxylate (R11264, EC 5.3.3.-). Catalysed by 2-methylaconitate isomerase: prpF (QYQ93_21595).
  Alternative to steps 2-3: 2-Methylcitrate => (Z)-But-2-ene-1,2,3-tricarboxylate. 2-Methylcitrate <=> (Z)-But-2-ene-1,2,3-tricarboxylate + H2O (R04424, EC 4.2.1.79). Catalysed by 2-methylcitrate dehydratase: prpD (QYQ93_21590).
4) (Z)-But-2-ene-1,2,3-tricarboxylate <=> (2S,3R)-3-Hydroxybutane-1,2,3-tricarboxylate. (2S,3R)-3-Hydroxybutane-1,2,3-tricarboxylate <=> (Z)-But-2-ene-1,2,3-tricarboxylate + H2O (R04425, EC 4.2.1.99). Catalysed by aconitate hydratase 2 / 2-methylisocitrate dehydratase: acnB (QYQ93_16290); aconitate hydratase A / 2-methylisocitrate dehydratase: acnA (QYQ93_08670).
5) (2S,3R)-3-Hydroxybutane-1,2,3-tricarboxylate <=> Succinate. (2S,3R)-3-Hydroxybutane-1,2,3-tricarboxylate <=> Pyruvate + Succinate (R00409, EC 4.1.3.30). Catalysed by isocitrate/methylisocitrate lyase: aceA (QYQ93_17720); methylisocitrate lyase: prpB (QYQ93_21615).
6) Succinate <=> Fumarate. Quinone + Succinate <=> Hydroquinone + Fumarate (R02164, EC 1.3.5.1). Catalysed by succinate dehydrogenase flavoprotein subunit: sdhA (QYQ93_09855); succinate dehydrogenase cytochrome b subunit: sdhC (QYQ93_09845); succinate dehydrogenase membrane anchor subunit: sdhD (QYQ93_09850).
7) Fumarate <=> (S)-Malate. Reaction R01082.
8) (S)-Malate => Oxaloacetate. (S)-Malate + Quinone <=> Oxaloacetate + Hydroquinone (R00361, EC 1.1.5.4). Catalysed by malate dehydrogenase (quinone): mqo (QYQ93_05475), mqo (QYQ93_08930).

[Glycolysis, core module involving three-carbon compounds (module M00002, complete in this genome)]
1) Glycerone phosphate <=> D-Glyceraldehyde 3-phosphate. D-Glyceraldehyde 3-phosphate <=> Glycerone phosphate (R01015, EC 5.3.1.1). Catalysed by triosephosphate isomerase (TIM): tpiA (QYQ93_24755).
2) D-Glyceraldehyde 3-phosphate <=> 3-Phospho-D-glyceroyl phosphate. D-Glyceraldehyde 3-phosphate + Orthophosphate + NAD+ <=> 3-Phospho-D-glyceroyl phosphate + NADH + H+ (R01061, EC 1.2.1.12). Catalysed by glyceraldehyde 3-phosphate dehydrogenase (phosphorylating): QYQ93_08805.
3) 3-Phospho-D-glyceroyl phosphate <=> 3-Phospho-D-glycerate. Reaction R01512.
4) 3-Phospho-D-glycerate <=> 2-Phospho-D-glycerate. 2-Phospho-D-glycerate <=> 3-Phospho-D-glycerate (R01518, EC 5.4.2.12). Catalysed by 2,3-bisphosphoglycerate-independent phosphoglycerate mutase: gpmI (QYQ93_02580).
5) 2-Phospho-D-glycerate <=> Phosphoenolpyruvate. 2-Phospho-D-glycerate <=> Phosphoenolpyruvate + H2O (R00658, EC 4.2.1.11). Catalysed by enolase 1/2/3: eno (QYQ93_07405).
6) Phosphoenolpyruvate => Pyruvate. ATP + Pyruvate <=> ADP + Phosphoenolpyruvate (R00200, EC 2.7.1.40). Catalysed by pyruvate kinase: pyk (QYQ93_09750), pyk (QYQ93_23380).

[Pentose phosphate pathway, oxidative phase, glucose-6P => ribulose-5P (module M00006, complete in this genome)]
1) beta-D-Glucose 6-phosphate => D-Glucono-1,5-lactone 6-phosphate. beta-D-Glucose 6-phosphate + NADP+ <=> D-Glucono-1,5-lactone 6-phosphate + NADPH + H+ (R02736, EC 1.1.1.363, 1.1.1.49). Catalysed by glucose-6-phosphate 1-dehydrogenase: zwf (QYQ93_13145), zwf (QYQ93_22835). Alternatively: beta-D-Glucose 6-phosphate + NAD+ <=> D-Glucono-1,5-lactone 6-phosphate + NADH + H+ (R10907, EC 1.1.1.363). Catalysed by glucose-6-phosphate 1-dehydrogenase: zwf.
2) D-Glucono-1,5-lactone 6-phosphate => 6-Phospho-D-gluconate. D-Glucono-1,5-lactone 6-phosphate + H2O <=> 6-Phospho-D-gluconate (R02035, EC 3.1.1.31). Catalysed by 6-phosphogluconolactonase: pgl (QYQ93_22830); 6-phosphogluconolactonase: QYQ93_16435.
3) 6-Phospho-D-gluconate => D-Ribulose 5-phosphate. 6-Phospho-D-gluconate + NADP+ <=> D-Ribulose 5-phosphate + CO2 + NADPH + H+ (R01528, EC 1.1.1.44). Catalysed by 6-phosphogluconate dehydrogenase: gnd (QYQ93_13140). Alternatively: 6-Phospho-D-gluconate + NAD+ <=> D-Ribulose 5-phosphate + CO2 + NADH + H+ (R10221, EC 1.1.1.343). Catalysed by 6-phosphogluconate dehydrogenase: gnd.

[Glycine cleavage system (module M00621, complete in this genome)]
1) Glycine + Lipoylprotein <=> [Protein]-S8-aminomethyldihydrolipoyllysine + CO2 (R03425, EC 1.4.4.2). Catalysed by glycine cleavage system P protein (glycine dehydrogenase): gcvP (QYQ93_23090).
2) [Protein]-S8-aminomethyldihydrolipoyllysine + Tetrahydrofolate <=> Dihydrolipoylprotein + 5,10-Methylenetetrahydrofolate + Ammonia (R04125, EC 2.1.2.10). Catalysed by glycine cleavage system T protein (aminomethyltransferase): gcvT (QYQ93_23095), gcvT (QYQ93_28030).
3) Dihydrolipoylprotein => Lipoylprotein. Dihydrolipoylprotein + NAD+ <=> Lipoylprotein + NADH + H+ (R03815, EC 1.8.1.4). Catalysed by dihydrolipoyl dehydrogenase: lpdA (QYQ93_09875), lpdA (QYQ93_18500).
4) From the substrate of step 2: Glycine + Tetrahydrofolate => Ammonia + 5,10-Methylenetetrahydrofolate. Glycine + Tetrahydrofolate + NAD+ <=> 5,10-Methylenetetrahydrofolate + Ammonia + CO2 + NADH + H+ (R01221, EC 1.4.1.27). Catalysed by glycine cleavage system P protein (glycine dehydrogenase): gcvP; dihydrolipoyl dehydrogenase: lpdA; glycine cleavage system T protein (aminomethyltransferase): gcvT; glycine cleavage system H protein: gcvH (QYQ93_23085), gcvH (QYQ93_28025).

[Serine biosynthesis, glycerate-3P => serine (module M00020, complete in this genome)]
1) 3-Phospho-D-glycerate => 3-Phosphonooxypyruvate. 3-Phospho-D-glycerate + NAD+ <=> 3-Phosphonooxypyruvate + NADH + H+ (R01513, EC 1.1.1.95). Catalysed by D-3-phosphoglycerate dehydrogenase / 2-oxoglutarate reductase: serA (QYQ93_27825).
2) 3-Phosphonooxypyruvate => O-Phospho-L-serine. O-Phospho-L-serine + 2-Oxoglutarate <=> 3-Phosphonooxypyruvate + L-Glutamate (R04173, EC 2.6.1.52). Catalysed by phosphoserine aminotransferase: serC (QYQ93_09080).
3) O-Phospho-L-serine => L-Serine. O-Phospho-L-serine + H2O <=> L-Serine + Orthophosphate (R00582, EC 3.1.3.3). Catalysed by phosphoserine phosphatase: serB (QYQ93_03385); phosphoserine / homoserine phosphotransferase: thrH (QYQ93_21655).

[Pentose phosphate pathway, non-oxidative phase, fructose-6P => ribose-5P (module M00007, complete in this genome)]
1) D-Fructose 6-phosphate + D-Glyceraldehyde 3-phosphate <=> D-Erythrose 4-phosphate + D-Xylulose 5-phosphate. Reaction R01067.
2) D-Erythrose 4-phosphate + D-Fructose 6-phosphate <=> Sedoheptulose 7-phosphate + D-Glyceraldehyde 3-phosphate. Sedoheptulose 7-phosphate + D-Glyceraldehyde 3-phosphate <=> D-Erythrose 4-phosphate + D-Fructose 6-phosphate (R08575, EC 2.2.1.2). Catalysed by transaldolase: tal (QYQ93_08890), tal (QYQ93_17260).
3) Sedoheptulose 7-phosphate + D-Glyceraldehyde 3-phosphate <=> D-Ribose 5-phosphate + D-Xylulose 5-phosphate. Reaction R01641.
4) D-Xylulose 5-phosphate <=> D-Ribulose 5-phosphate. D-Ribulose 5-phosphate <=> D-Xylulose 5-phosphate (R01529, EC 5.1.3.1). Catalysed by ribulose-phosphate 3-epimerase: rpe (QYQ93_26505).
5) D-Ribulose 5-phosphate <=> D-Ribose 5-phosphate. D-Ribose 5-phosphate <=> D-Ribulose 5-phosphate (R01056, EC 5.3.1.6). Catalysed by ribose 5-phosphate isomerase A: rpiA (QYQ93_27790); ribose 5-phosphate isomerase B: rpiB (QYQ93_16750).

[Citrate cycle, first carbon oxidation, oxaloacetate => 2-oxoglutarate (module M00010, complete in this genome)]
1) Oxaloacetate + Acetyl-CoA <=> Citrate. Citrate + CoA <=> Acetyl-CoA + H2O + Oxaloacetate (R00351, EC 2.3.3.1, 2.3.3.5). Catalysed by citrate synthase: gltA (QYQ93_09840); 2-methylcitrate synthase: prpC.
2) Citrate => Isocitrate. Citrate <=> cis-Aconitate + H2O (R01325, EC 4.2.1.3). Catalysed by aconitate hydratase 2 / 2-methylisocitrate dehydratase: acnB; aconitate hydratase A / 2-methylisocitrate dehydratase: acnA. Then: Isocitrate <=> cis-Aconitate + H2O (R01900, EC 4.2.1.3). Catalysed by aconitate hydratase 2 / 2-methylisocitrate dehydratase: acnB; aconitate hydratase A / 2-methylisocitrate dehydratase: acnA. Alternatively: Citrate <=> Isocitrate (R01324, EC 4.2.1.3). Catalysed by aconitate hydratase 2 / 2-methylisocitrate dehydratase: acnB; aconitate hydratase A / 2-methylisocitrate dehydratase: acnA.
3) Isocitrate => 2-Oxoglutarate. Reaction R01899 then R00268 or R00267 or R00709.

[Glycolysis (Embden-Meyerhof pathway), glucose => pyruvate (module M00001, partly present)]
1) alpha-D-Glucose => alpha-D-Glucose 6-phosphate. Reaction R01786 or R02189 or R09085.
2) alpha-D-Glucose 6-phosphate <=> D-Fructose 6-phosphate (R13199, EC 5.3.1.9). Catalysed by glucose-6-phosphate isomerase: pgi (QYQ93_24675).
3) D-Fructose 6-phosphate => D-Fructose 1,6-bisphosphate. Reaction R00756 or R05805.
4) D-Fructose 1,6-bisphosphate <=> Glycerone phosphate + D-Glyceraldehyde 3-phosphate (R01068, EC 4.1.2.13). Catalysed by fructose-bisphosphate aldolase, class II: fba (QYQ93_27150).
5) Glycerone phosphate <=> D-Glyceraldehyde 3-phosphate. Reaction R01015 (tpiA), as in step 1 of module M00002.
6) D-Glyceraldehyde 3-phosphate <=> 3-Phospho-D-glyceroyl phosphate. Reaction R01061 (QYQ93_08805), as in step 2 of module M00002.
7) 3-Phospho-D-glyceroyl phosphate <=> 3-Phospho-D-glycerate. Reaction R01512.
8) 3-Phospho-D-glycerate <=> 2-Phospho-D-glycerate. Reaction R01518 (gpmI), as in step 4 of module M00002.
9) 2-Phospho-D-glycerate <=> Phosphoenolpyruvate. Reaction R00658 (eno), as in step 5 of module M00002.
10) Phosphoenolpyruvate => Pyruvate. Reaction R00200 (pyk), as in step 6 of module M00002.

[Further reactions]
  Acetyl-CoA => Malonyl-CoA. ATP + Acetyl-CoA + HCO3- <=> ADP + Orthophosphate + Malonyl-CoA (R00742, EC 6.4.1.2). Catalysed by acetyl-CoA carboxylase, biotin carboxylase subunit: accC (QYQ93_03955); acetyl-CoA carboxylase carboxyl transferase subunit beta: accD (QYQ93_19400); acetyl-CoA carboxylase biotin carboxyl carrier protein: accB (QYQ93_03960).
  3-Hydroxypropionyl-CoA => Propenoyl-CoA. 3-Hydroxypropionyl-CoA <=> Propenoyl-CoA + H2O (R03045, EC 4.2.1.17). Catalysed by 3-hydroxyacyl-CoA dehydrogenase / enoyl-CoA hydratase / 3-hydroxybutyryl-CoA epimerase / enoyl-CoA isomerase: fadB (QYQ93_08735).
  Crotonoyl-CoA <=> (S)-3-Hydroxybutanoyl-CoA. (S)-3-Hydroxybutanoyl-CoA <=> Crotonoyl-CoA + H2O (R03026, EC 4.2.1.17). Catalysed by 3-hydroxyacyl-CoA dehydrogenase / enoyl-CoA hydratase / 3-hydroxybutyryl-CoA epimerase / enoyl-CoA isomerase: fadB.
  (S)-3-Hydroxybutanoyl-CoA <=> Acetoacetyl-CoA. (S)-3-Hydroxybutanoyl-CoA + NAD+ <=> Acetoacetyl-CoA + NADH + H+ (R01975, EC 1.1.1.35). Catalysed by 3-hydroxyacyl-CoA dehydrogenase / enoyl-CoA hydratase / 3-hydroxybutyryl-CoA epimerase / enoyl-CoA isomerase: fadB.
  Acetoacetyl-CoA <=> Acetyl-CoA. 2 Acetyl-CoA <=> CoA + Acetoacetyl-CoA (R00238, EC 2.3.1.9). Catalysed by acetyl-CoA C-acetyltransferase: QYQ93_12105, QYQ93_16475, QYQ93_21755.
  Pyruvate => Phosphoenolpyruvate. ATP + Pyruvate + H2O <=> AMP + Phosphoenolpyruvate + Orthophosphate (R00199, EC 2.7.9.2). Catalysed by pyruvate, water dikinase: ppsA (QYQ93_21550).
  Phosphoenolpyruvate => Oxaloacetate. Orthophosphate + Oxaloacetate <=> H2O + Phosphoenolpyruvate + CO2 (R00345, EC 4.1.1.31). Catalysed by phosphoenolpyruvate carboxylase: ppc (QYQ93_07155).
  Succinate <=> Succinyl-CoA. ATP + Succinate + CoA <=> ADP + Orthophosphate + Succinyl-CoA (R00405, EC 6.2.1.5). Catalysed by succinyl-CoA synthetase alpha subunit: sucD (QYQ93_09885); succinyl-CoA synthetase beta subunit: sucC (QYQ93_09880).
  D-Erythrose 4-phosphate + Glycerone phosphate => Sedoheptulose 1,7-bisphosphate. Sedoheptulose 1,7-bisphosphate <=> Glycerone phosphate + D-Erythrose 4-phosphate (R01829, EC 4.1.2.13). Catalysed by fructose-bisphosphate aldolase, class II: fba.
  Pyruvate => Oxaloacetate. ATP + Pyruvate + HCO3- <=> ADP + Orthophosphate + Oxaloacetate (R00344, EC 6.4.1.1). Catalysed by pyruvate carboxylase subunit B: oadA (QYQ93_00555).
  Hydrogen peroxide => Oxygen. 2 Hydrogen peroxide <=> Oxygen + 2 H2O (R00009, EC 1.11.1.6). Catalysed by catalase: katE (QYQ93_01300), QYQ93_18110.
  Glycine => L-Serine. 5,10-Methylenetetrahydrofolate + Glycine + H2O <=> Tetrahydrofolate + L-Serine (R00945, EC 2.1.2.1). Catalysed by glycine hydroxymethyltransferase: glyA (QYQ93_25115), glyA (QYQ93_26910).
  Acetyl phosphate <=> Acetyl-CoA. Acetyl-CoA + Orthophosphate <=> CoA + Acetyl phosphate (R00230, EC 2.3.1.8). Catalysed by phosphate acetyltransferase: pta (QYQ93_04745).
  Acetate => Acetyl-CoA. ATP + Acetate + CoA <=> AMP + Diphosphate + Acetyl-CoA (R00235, EC 6.2.1.1). Catalysed by acetyl-CoA synthetase: QYQ93_14460.
  10-Formyltetrahydrofolate => 5,10-Methenyltetrahydrofolate. 5,10-Methenyltetrahydrofolate + H2O <=> 10-Formyltetrahydrofolate + H+ (R01655, EC 3.5.4.9). Catalysed by methylenetetrahydrofolate dehydrogenase (NADP+) / methenyltetrahydrofolate cyclohydrolase: folD (QYQ93_18330).
  5,10-Methenyltetrahydrofolate => 5,10-Methylenetetrahydrofolate. 5,10-Methylenetetrahydrofolate + NADP+ <=> 5,10-Methenyltetrahydrofolate + NADPH (R01220, EC 1.5.1.5). Catalysed by methylenetetrahydrofolate dehydrogenase (NADP+) / methenyltetrahydrofolate cyclohydrolase: folD.
  5,10-Methylenetetrahydrofolate => 5-Methyltetrahydrofolate. 5-Methyltetrahydrofolate + NAD+ <=> 5,10-Methylenetetrahydrofolate + NADH + H+ (R07168, EC 1.5.1.54). Catalysed by methylenetetrahydrofolate reductase (NADH): metF (QYQ93_27245).
  6-Phospho-D-gluconate => 2-Dehydro-3-deoxy-6-phospho-D-gluconate. 6-Phospho-D-gluconate <=> 2-Dehydro-3-deoxy-6-phospho-D-gluconate + H2O (R02036, EC 4.2.1.12). Catalysed by phosphogluconate dehydratase: edd (QYQ93_23455).
  O-Acetyl-L-serine + Hydrogen sulfide => L-Cysteine. O-Acetyl-L-serine + Hydrogen sulfide <=> L-Cysteine + Acetate (R00897, EC 2.5.1.47). Catalysed by cysteine synthase: QYQ93_21575.
  Isocitrate => Glyoxylate. Isocitrate <=> Succinate + Glyoxylate (R00479, EC 4.1.3.1). Catalysed by isocitrate/methylisocitrate lyase: aceA.
  Pyruvate => Acetyl-CoA. Pyruvate + CoA + NAD+ <=> Acetyl-CoA + CO2 + NADH + H+ (R00209, EC 1.2.1.104). Catalysed by pyruvate dehydrogenase E1 component: aceE (QYQ93_03205), aceE (QYQ93_18255); dihydrolipoyl dehydrogenase: lpdA; pyruvate dehydrogenase E2 component (dihydrolipoyllysine-residue acetyltransferase): aceF (QYQ93_03200).
  Crotonoyl-CoA => Butanoyl-CoA. Butanoyl-CoA + NAD+ <=> Crotonoyl-CoA + NADH + H+ (R01171, EC 1.3.1.44). Catalysed by enoyl-[acyl-carrier protein] reductase / trans-2-enoyl-CoA reductase (NAD+): fabV (QYQ93_08970).
  2-Oxoglutarate => Succinyl-CoA. 2-Oxoglutarate + CoA + NAD+ <=> Succinyl-CoA + CO2 + NADH + H+ (R08549, EC 1.2.1.105). Catalysed by dihydrolipoyl dehydrogenase: lpdA; 2-oxoglutarate dehydrogenase E2 component (dihydrolipoamide succinyltransferase): odhB (QYQ93_09870).
  alpha-D-Glucose 6-phosphate <=> beta-D-Fructose 6-phosphate (R02740, EC 5.3.1.9). Catalysed by glucose-6-phosphate isomerase: pgi.
  L-Serine => Ammonia + Pyruvate. L-Serine <=> Pyruvate + Ammonia (R00220, EC 4.3.1.19). Catalysed by threonine dehydratase: ilvA (QYQ93_27785).
  Formaldehyde => Formate. S-Formylglutathione + H2O <=> Formate + Glutathione (R00527, EC 3.1.2.12). Catalysed by S-formylglutathione hydrolase: fghA (QYQ93_07435).
  Formaldehyde => Formate. Formaldehyde + NAD+ + H2O <=> Formate + NADH + H+ (R00604, EC 1.2.1.46). Catalysed by glutathione-independent formaldehyde dehydrogenase: fdhA (QYQ93_26880).
  Links beta-D-Glucose and D-Glucono-1,5-lactone. beta-D-Glucose + NAD+ <=> D-Glucono-1,5-lactone + NADH + H+ (R01520, EC 1.1.1.47). Catalysed by glucose 1-dehydrogenase: QYQ93_10600.
  Links beta-D-Glucose and D-Glucono-1,5-lactone. beta-D-Glucose + NADP+ <=> D-Glucono-1,5-lactone + NADPH + H+ (R01521, EC 1.1.1.47). Catalysed by glucose 1-dehydrogenase: QYQ93_10600.

[Modules complete in this genome]
  Serine biosynthesis, glycerate-3P => serine (M00020)
  Cysteine biosynthesis, serine => cysteine (M00021)
  Citrate cycle, first carbon oxidation, oxaloacetate => 2-oxoglutarate (M00010)
  Citrate cycle, second carbon oxidation, 2-oxoglutarate => oxaloacetate (M00011)
  Glycolysis, core module involving three-carbon compounds (M00002)
  Pentose phosphate pathway, oxidative phase, glucose-6P => ribulose-5P (M00006)
  Pentose phosphate pathway, non-oxidative phase, fructose-6P => ribose-5P (M00007)
  Entner-Doudoroff pathway, glucose-6P => glyceraldehyde-3P + pyruvate (M00008)
  Glycine cleavage system (M00621)
  Pyruvate oxidation, pyruvate => acetyl-CoA (M00307)
  Methylcitrate cycle (M00982)
